One subsystem of AGORA2 Bifidobacterium longum longum JCM 1217, a genome-scale metabolic model of Bifidobacterium longum longum JCM 1217, version 2.01: 10 reactions and 18 genes.

reaction | equation | compartment | EC | gene rule | PMID
Carbamoyl-Phosphate Synthase (Glutamine-Hydrolysing) | 2 ATP + L-glutamine + H2O + Bicarbonate → 2 ADP + Carbamoyl phosphate + L-glutamate + 2 H+ + phosphate | cytosol | 6.3.5.5 | 565042.3.1429_1.peg or 565042.3.1430_4.peg | -
aspartate carbamoyltransferase | L-aspartate + Carbamoyl phosphate → N-Carbamoyl-L-aspartate + H+ + phosphate | cytosol | 2.1.3.2 | 565042.3.855_5.peg | -
Dihydroorotase | (S)-dihydroorotate + H2O ⇌ N-Carbamoyl-L-aspartate + H+ | cytosol | 3.5.2.3 | 565042.3.857_6.peg | -
CTP Synthase (Glutamine) | ATP + L-glutamine + H2O + UTP → ADP + CTP + L-glutamate + 2 H+ + phosphate | cytosol | 6.3.4.2 | 565042.3.778_19.peg | -
dihydoorotic acid dehydrogenase (quinone8) | (S)-dihydroorotate + Ubiquinone-8 → Orotate + Ubiquinol-8 | cytosol | 1.3.5.2 | 565042.3.1826_7.peg or 565042.3.409_7.peg | -
Orotidine-5-phosphate pyrophosphate phosphoribosyltransferase | Orotate + 5-Phospho-alpha-D-ribose 1-diphosphate → Orotidine 5-phosphate + Diphosphate | cytosol | 2.4.2.10 | 565042.3.861_13.peg | -
Orotidine-5-Phosphate Decarboxylase | H+ + Orotidine 5-phosphate → CO2 + UMP | cytosol | 4.1.1.23 | 565042.3.1428_14.peg or 565042.3.858_14.peg | -
dihydroorotic acid (menaquinone-8) | (S)-dihydroorotate + Menaquinone 8 → Menaquinol 8 + Orotate | cytosol | 1.3.5.2 | 565042.3.1826_7.peg or 565042.3.409_7.peg | -
(S)-Dihydroorotateoxygen oxidoreductase | (S)-dihydroorotate + O2 → Hydrogen peroxide + Orotate | cytosol | 1.3.3.1 | (565042.11.peg.412 or 565042.11.peg.1833) or (565042.11.peg.860 and 565042.11.peg.861) | -
yUMP synthetase | alpha-D-Ribose 5-phosphate + uracil ⇌ H2O + Pseudouridine 5-phosphate | cytosol | 4.2.1.70 | (565042.11.peg.1718 and 565042.11.peg.1708) or (565042.11.peg.1377 and 565042.11.peg.1123) | -

Subsystem: Pyrimidine synthesis